Pathway: Vitamin B6 metabolism - Salmonella enterica subsp. arizonae
KEGG pathway ses00750
Organism: Salmonella enterica subsp. arizonae (Prokaryotes > Bacteria > Enterobacteria > Salmonella)
Projected from a reference pathway through KEGG orthologs, so not all of it need apply to this organism.
Class: Metabolism > Metabolism of cofactors and vitamins

[Pyridoxal phosphate biosynthesis, erythrose-4P => pyridoxal-P (module M00124, complete in this genome)]
(1) D-Erythrose 4-phosphate <=> 4-Phospho-D-erythronate. D-Erythrose 4-phosphate + NAD+ + H2O <=> 4-Phospho-D-erythronate + NADH + H+ (R01825, EC 1.2.1.72). Catalysed by D-erythrose 4-phosphate dehydrogenase: SARI_04575.
(2) 4-Phospho-D-erythronate <=> 2-Oxo-3-hydroxy-4-phosphobutanoate. 4-Phospho-D-erythronate + NAD+ <=> 2-Oxo-3-hydroxy-4-phosphobutanoate + NADH + H+ (R04210, EC 1.1.1.290). Catalysed by erythronate-4-phosphate dehydrogenase: SARI_00529.
(3) 2-Oxo-3-hydroxy-4-phosphobutanoate <=> O-Phospho-4-hydroxy-L-threonine. O-Phospho-4-hydroxy-L-threonine + 2-Oxoglutarate <=> 2-Oxo-3-hydroxy-4-phosphobutanoate + L-Glutamate (R05085, EC 2.6.1.52). Catalysed by phosphoserine aminotransferase: SARI_01986.
(4) O-Phospho-4-hydroxy-L-threonine => 2-Amino-3-oxo-4-phosphonooxybutyrate. O-Phospho-4-hydroxy-L-threonine + NAD+ <=> 2-Amino-3-oxo-4-phosphonooxybutyrate + NADH + H+ (R05681, EC 1.1.1.262). Catalysed by 4-hydroxythreonine-4-phosphate dehydrogenase: SARI_02913.
(5) 2-Amino-3-oxo-4-phosphonooxybutyrate => 3-Amino-2-oxopropyl phosphate. 2-Amino-3-oxo-4-phosphonooxybutyrate <=> 3-Amino-2-oxopropyl phosphate + CO2 (R07406, EC 1.1.1.262). Catalysed by 4-hydroxythreonine-4-phosphate dehydrogenase: SARI_02913.
(6) 3-Amino-2-oxopropyl phosphate => Pyridoxine phosphate. 3-Amino-2-oxopropyl phosphate + 1-Deoxy-D-xylulose 5-phosphate <=> Pyridoxine phosphate + Orthophosphate + 2 H2O (R05838, EC 2.6.99.2). Catalysed by pyridoxine 5-phosphate synthase: SARI_00300.
(7) Pyridoxine phosphate => Pyridoxal phosphate. Pyridoxine phosphate + Oxygen <=> Hydrogen peroxide + Pyridoxal phosphate (R00278, EC 1.4.3.5). Catalysed by pyridoxamine 5'-phosphate oxidase: SARI_01534.

[Further reactions]
* O-Phospho-4-hydroxy-L-threonine => 4-Hydroxy-L-threonine. O-Phospho-4-hydroxy-L-threonine + H2O <=> 4-Hydroxy-L-threonine + Orthophosphate (R05086, EC 4.2.3.1). Catalysed by threonine synthase: SARI_02988.
* Pyridoxal => Pyridoxal phosphate. ATP + Pyridoxal <=> ADP + Pyridoxal phosphate (R00174, EC 2.7.1.35). Catalysed by pyridoxine kinase: SARI_00451, SARI_01532.
* Pyridoxal phosphate => Pyridoxal. Pyridoxal phosphate + H2O <=> Pyridoxal + Orthophosphate (R00173, EC 3.1.3.74). Catalysed by pyridoxal phosphatase: SARI_02158; sugar-phosphatase / pyridoxal phosphatase: SARI_03695.
* Pyridoxine <=> Pyridoxal. Pyridoxine + Oxygen <=> Pyridoxal + Hydrogen peroxide (R01711, EC 1.4.3.5). Catalysed by pyridoxamine 5'-phosphate oxidase: SARI_01534.
* Pyridoxine => Pyridoxine phosphate. ATP + Pyridoxine <=> ADP + Pyridoxine phosphate (R01909, EC 2.7.1.35). Catalysed by pyridoxine kinase: SARI_00451, SARI_01532.
* Pyridoxine phosphate => Pyridoxine. Pyridoxine + Orthophosphate <=> Pyridoxine phosphate + H2O (R01911, EC 3.1.3.74). Catalysed by sugar-phosphatase / pyridoxal phosphatase: SARI_03695.
* Pyridoxamine phosphate => Pyridoxal phosphate. Pyridoxamine phosphate + H2O + Oxygen <=> Pyridoxal phosphate + Ammonia + Hydrogen peroxide (R00277, EC 1.4.3.5). Catalysed by pyridoxamine 5'-phosphate oxidase: SARI_01534.
* Pyridoxamine <=> Pyridoxal. Pyridoxamine + H2O + Oxygen <=> Pyridoxal + Ammonia + Hydrogen peroxide (R01710, EC 1.4.3.5). Catalysed by pyridoxamine 5'-phosphate oxidase: SARI_01534.
* Pyridoxamine => Pyridoxamine phosphate. ATP + Pyridoxamine <=> ADP + Pyridoxamine phosphate (R02493, EC 2.7.1.35). Catalysed by pyridoxine kinase: SARI_00451, SARI_01532.

[Modules complete in this genome]
* Pyridoxal phosphate biosynthesis, erythrose-4P => pyridoxal-P (M00124)
